The Consensus Genome-Scale Metabolic Model of Yeast (hongzhonglu/digital_cell_course), a genome-scale metabolic model of Saccharomyces cerevisiae S288C: subsystems with one or two reactions

Biotin metabolism
- H+ + L-alanine + pimeloyl-CoA => 8-amino-7-oxononanoate + CO2 + CoA in the cytoplasm. 8-amino-7-oxononanoate synthase, no gene assigned. PMID 16269718. model.S(601,77) curated (PR #222)

Cellular response to anaerobic conditions
- FADH2 + fumarate <=> FAD + H+ + succinate in the cytoplasm. soluble fumarate reductase (EC 1.3.1.6), encoded by FRD1. PMID 22672422. model.S(601,351) curated (PR #222)
- FMNH2 + fumarate <=> FMN + H+ + succinate in the cytoplasm. fumarate reductase (FMN) (EC 1.3.1.6), encoded by FRD1. PMID 22672422, 12393208. MetaNetX ID curated (PR #220) | alternative MetaNetX ID MNXR99636 (PR #220) | model.S(601,767) curated (PR #222)

Glycosylphosphatidylinositol (gpi)-anchor biosynthesis
- 6-O-[alpha-D-mannosyl-(1->4)-alpha-D-glucosaminyl]-O-acyl-1-phosphatidyl-1D-myo-inositol + phosphatidylethanolamine backbone <=> 6-O-{2-O-[(2-aminoethyl)phosphoryl]-alpha-D-mannosyl-(1->4)-alpha-D-glucosaminyl}-O-acyl-1-phosphatidyl-1D-myo-inositol in the endoplasmic reticulum. GPI-anchor assembly, step 6 (EC 2.-.-.-), encoded by MCD4. PMID 11102867.
- 6-O-{alpha-D-mannosyl-(1->6)-2-O-[(2-aminoethyl)phosphoryl]-alpha-D-mannosyl-(1->4)-alpha-D-glucosaminyl}-O-acyl-1-phosphatidyl-1D-myo-inositol + dolichyl D-mannosyl phosphate <=> 6-O-{alpha-D-mannosyl-(1->2)-alpha-D-mannosyl-(1->6)-2-O-[(2-aminoethyl)phosphoryl]-alpha-D-mannosyl-(1->4)-alpha-D-glucosaminyl}-O-acyl-1-phosphatidyl-1D-myo-inositol in the endoplasmic reticulum. GPI-anchor assembly, step 8 (EC 2.4.1.-), encoded by GPI10. PMID 11102867.

Transport [e, ce]
- zymosterol [extracellular] <=> zymosterol [cell envelope]. zymosterol transport, encoded by PDR11 or AUS1. PMID 12077145.

Propanoate metabolism
- dihydroxyacetone phosphate => methylglyoxal + phosphate in the cytoplasm. methylglyoxal synthase, no gene assigned.

Superoxide metabolism
- 2 H+ + 2 superoxide => hydrogen peroxide + oxygen in the mitochondrion. superoxide:superoxide oxidoreductase (EC 1.15.1.1), encoded by SOD2. added after new annotation (PR #142) | rxnDirection curated (PR #227)
- 2 H+ + 2 superoxide => hydrogen peroxide + oxygen in the cytoplasm. superoxide:superoxide oxidoreductase (EC 1.15.1.1), encoded by SOD1. added after new annotation (PR #142) | rxnDirection curated (PR #227)

Transport [m, v]
- Zn(2+) [mitochondrion] <=> Zn(2+) [vacuole]. Zinc transporter YKE4, encoded by ZRC1 or COT1. added after new annotation (PR #142)

DNA repair
- H2O + 8-oxo-dGTP => diphosphate + H+ + 8-oxo-dGMP in the peroxisome. 8-oxo-dGTP diphosphohydrolase (EC 3.6.1.55), encoded by PCD1. added after new annotation (PR #142) | model.S(608,3642) curated (PR #222) | rxnDirection curated (PR #227)

Lipoic acid metabolism
- 2 S-adenosyl-L-methionine + Protein N6-(octanoyl)lysine + 2 Sulfur donor <=> 2 L-methionine + Protein N6-(lipoyl)lysine + 2 5'-Deoxyadenosine in the mitochondrion. protein N6-(octanoyl)lysine:sulfur sulfurtransferase (EC 2.8.1.8), encoded by LIP5. added after new annotation (PR #142)
- octanoyl-ACP + 2 S-adenosyl-L-methionine + 2 Sulfur donor <=> 2 L-methionine + Lipoyl-[acp] + 2 5'-Deoxyadenosine in the mitochondrion. octanoyl-[acp]:sulfur sulfurtransferase (EC 2.8.1.8), encoded by LIP5. added after new annotation (PR #142)

Taurine and hypotaurine metabolism
- H2O + cysteamine S-phosphate => phosphate + cysteamine in the cytoplasm. alkaline phosphatase (EC 3.1.3.-), no gene assigned. added after the Biolog update (PR #149); rhea:37251;cysteamine S-phosphate_P Source
- oxygen + cysteamine => H+ + hypotaurine in the cytoplasm. Cysteamine:oxygen oxidoreductase (EC 1.13.11.19), no gene assigned. added after the Biolog update (PR #149); rhea:14409;cysteamine S-phosphate_P Source